# Phosphatidylethanolamine Biosynthesis PE(24:0/15:0) (SMP0167180, PW168849)

Organism: Rattus norvegicus
Category: Metabolite Pathway / Metabolic
Propagated by homology from SMP0015840

## Description
Phosphatidylethanolamines (PE) are a class of phospholipids that incorporate a phosphoric acid headgroup into a diacylglycerol backbone. They are the second most abundant phospholipid in eukaryotic cell membranes, and contrary to phosphatidylcholine, it is concentrated with phosphatidylserine in the cell membrane's inner leaflet. In Homo sapiens, there exist two phosphatidylethanolamine biosynthesis pathways. In the visualization, all enzymes that are dark green in colour are membrane-localized. The first pathway synthesizes phosphatidylethanolamine from ethanolamine via the Kennedy pathway. First, the cytosol-localized enzyme choline/ethanolamine kinase catalyzes the conversion of choline into phosphocholine. Second, choline-phosphate cytidylyltransferase, localized to the endoplasmic reticulum membrane, catalyzes the conversion of phosphocholine to CDP-choline. Last, choline/ethanolaminephosphotransferase catalyzes phosphatidylcholine biosynthesis from CDP-choline. It requires either magnesium or manganese ions as cofactors. Phosphatidylethanolamine is also synthesized from phosphatidylserine at the mitochondrial inner membrane by phosphatidylserine decarboxylase. Phosphatidylserine, itself, is synthesized using a base-exchange reaction with phosphatidylcholine. This reaction is catalyzed by phosphatidylserine synthase which is located in the endoplasmic reticulum membrane.

## Proteins
Choline/ethanolamine kinase; Choline-phosphate cytidylyltransferase B; PhosphatidylSerine SYnthase; Choline/EthanolaminePhosphoTransferase

## Genes in the diagram
Etnk2, Pcyt1b, Ptdss1, Pisd, Selenoi

## Metabolites
Adenosine diphosphate; Adenosine triphosphate; Carbon dioxide; CDP-ethanolamine; Choline; Cytidine monophosphate; Cytidine triphosphate; DG(24:0/15:0/0:0); Ethanolamine; Hydrogen Ion; L-Serine; O-Phosphoethanolamine; PC(24:0/15:0); PE(24:0/15:0); Phosphatidylcholine; PS(24:0/15:0); Pyrophosphate

## Reactions among these elements
1. Ethanolamine + Adenosine triphosphate => O-Phosphoethanolamine + Adenosine diphosphate + Hydrogen Ion; enzyme: Choline/ethanolamine kinase (Chka)
2. CDP-ethanolamine + DG(24:0/15:0/0:0) => Cytidine monophosphate + PE(24:0/15:0); enzyme: Choline/ethanolaminephosphotransferase
3. PC(24:0/15:0) + L-Serine => Choline + PS(24:0/15:0); enzyme: Phosphatidylserine synthase
4. PS(24:0/15:0) => PE(24:0/15:0) + Carbon dioxide; enzyme: Phosphatidylserine decarboxylase

## References
PMID 15057822, PMID 15632090, PMID 22673903